C_beijerinckii_791 (DriesClose/Validation-PaRMMoSaHN): stearate biosynthesis II (bacteria and plants)
Organism: an organism or community that the file does not name
96 reactions and 12 genes.

1. Butanoate:CoA ligase (AMP-forming), EC 6.2.1.3
   ATP + CoA + Butyrate → PPi + H+ + AMP + Butyryl-CoA  (cytosol)
   Genes: HFBJIN_10905
   KEGG R01176; MetaNetX MNXR106852

2. Palmitate:CoA ligase (AMP-forming), EC 6.2.1.3
   ATP + CoA + Palmitate → PPi + H+ + AMP + Palmitoyl-CoA  (cytosol)
   Genes: HFBJIN_10905
   KEGG R01280; MetaNetX MNXR99153

3. FACOAL140(ISO), EC 6.2.1.3
   ATP + CoA + fa1 → PPi + AMP + fa1coa  (cytosol)
   Genes: HFBJIN_10905

4. FACOAL150(anteiso), EC 6.2.1.3
   ATP + CoA + fa4 → PPi + AMP + fa4coa  (cytosol)
   Genes: HFBJIN_10905

5. FACOAL150(ISO), EC 6.2.1.3
   ATP + CoA + fa3 → PPi + AMP + fa3coa  (cytosol)
   Genes: HFBJIN_10905

6. FACOAL160(ISO), EC 6.2.1.3
   ATP + CoA + fa6 → PPi + AMP + fa6coa  (cytosol)
   Genes: HFBJIN_10905

7. FACOAL170(anteiso), EC 6.2.1.3
   ATP + CoA + fa12 → PPi + AMP + fa12coa  (cytosol)
   Genes: HFBJIN_10905

8. FACOAL170(ISO), EC 6.2.1.3
   ATP + CoA + fa11 → PPi + AMP + fa11coa  (cytosol)
   Genes: HFBJIN_10905

9. Dodecanoyl-[acyl-carrier protein]:malonyl-CoA C-acyltransferase(decarboxylating, oxoacyl- and enoyl-reducing), EC 1.3.1.9
   H+ + NADH + (2E)-Dodecenoyl-[acp] → NAD + Dodecanoyl-ACP  (cytosol)
   Genes: HFBJIN_10850 or HFBJIN_10905
   KEGG R04724; MetaNetX MNXR109080

10. dodecanoyl-[acyl-carrier-protein]:malonyl-[acyl-carrier-protein] C-acyltransferase (decarboxylating), EC 2.3.1.179, 2.3.1.41
   H+ + Dodecanoyl-ACP + Malonyl-acyl-carrierprotein- → CO2 + 3-oxotetradecanoyl-acp + ACP  (cytosol)
   Genes: HFBJIN_05810 or HFBJIN_05830 or HFBJIN_10905 or HFBJIN_20365
   KEGG R04726; MetaNetX MNXR109082

11. (3R)-3-Hydroxytetradecanoyl-[acyl-carrier-protein]:NADP+ oxidoreductase, EC 2.3.1.86
   NADP + HMA ⇌ H+ + NADPH + 3-oxotetradecanoyl-acp  (cytosol)
   Genes: HFBJIN_10905 or HFBJIN_12485 or HFBJIN_17465 or HFBJIN_19930
   KEGG R04566; MetaNetX MNXR94944

12. Dodecanoyl-[acyl-carrier-protein] hydrolase, EC 3.1.2.21
   H2O + Dodecanoyl-ACP → H+ + ACP + ddca  (cytosol)
   Genes: HFBJIN_03300 or HFBJIN_07820 or HFBJIN_24465
   KEGG R04014; MetaNetX MNXR108591

13. acyl-coenzyme A ligase, EC 6.2.1.3
   ATP + CoA + ddca → PPi + H+ + AMP + Lauroyl-CoA  (cytosol)
   Genes: HFBJIN_10905
   MetaNetX MNXR120051

14. (3R)-3-Hydroxybutanoyl-[acyl-carrier-protein] hydro-lyase, EC 4.2.1.59, 4.2.1.58, 4.2.1.60, 4.2.1.61
   (R)-3-Hydroxybutanoyl-[acyl-carrier protein] → H2O + But-2-enoyl-[acyl-carrier protein]  (cytosol)
   Genes: HFBJIN_05840
   KEGG R04428; MetaNetX MNXR94886

15. Butyryl-[acyl-carrier protein]:malonyl-CoA C-acyltransferase(decarboxylating, oxoacyl- and enoyl-reducing), EC 1.3.1.9
   H+ + NADH + But-2-enoyl-[acyl-carrier protein] → NAD + Butyryl-ACP  (cytosol)
   Genes: HFBJIN_10850 or HFBJIN_10905
   KEGG R04429; MetaNetX MNXR108883

16. butyryl-[acyl-carrier protein]:malonyl-[acyl-carrier-protein] C-acyltransferase (decarboxylating), EC 2.3.1.179, 2.3.1.41
   H+ + Butyryl-ACP + Malonyl-acyl-carrierprotein- → CO2 + 3-Oxohexanoyl-[acp] + ACP  (cytosol)
   Genes: HFBJIN_05810 or HFBJIN_05830 or HFBJIN_10905 or HFBJIN_20365
   KEGG R04952; MetaNetX MNXR109245

17. (3R)-3-Hydroxyhexanoyl-[acyl-carrier-protein]:NADP+ oxidoreductase, EC 2.3.1.86
   NADP + D-3-Hydroxyhexanoyl-[acp] ⇌ H+ + NADPH + 3-Oxohexanoyl-[acp]  (cytosol)
   Genes: HFBJIN_10905 or HFBJIN_12485 or HFBJIN_17465 or HFBJIN_19930
   KEGG R04953; MetaNetX MNXR94952

18. 3-hydroxyacyl-[acyl-carrier-protein] dehydratase (n-C4:0), EC 4.2.1.59, 4.2.1.58, 4.2.1.60, 4.2.1.61
   (R)-3-Hydroxyacyl-[acyl-carrier protein] ⇌ H2O + But-2-enoyl-[acyl-carrier protein]  (cytosol)
   Genes: HFBJIN_05840

19. (3R)-3-Hydroxybutanoyl-[acyl-carrier-protein] hydro-lyase, EC 2.3.1.86
   D-3-Hydroxyhexanoyl-[acp] ⇌ H2O + (2E)-Hexenoyl-[acp]  (cytosol)
   Genes: HFBJIN_05840 or HFBJIN_10905
   KEGG R04954; MetaNetX MNXR94887

20. Hexanoyl-[acyl-carrier protein]:malonyl-CoA C-acyltransferase(decarboxylating, oxoacyl- and enoyl-reducing), EC 1.3.1.9
   H+ + NADH + (2E)-Hexenoyl-[acp] → NAD + Hexanoyl-ACP  (cytosol)
   Genes: HFBJIN_10850 or HFBJIN_10905
   KEGG R04955; MetaNetX MNXR109246

21. hexanoyl-[acyl-carrier protein]:malonyl-[acyl-carrier-protein] C-acyltransferase (decarboxylating), EC 2.3.1.179, 2.3.1.41
   H+ + Hexanoyl-ACP + Malonyl-acyl-carrierprotein- → CO2 + 3-oxooctanoyl-acp + ACP  (cytosol)
   Genes: HFBJIN_05810 or HFBJIN_05830 or HFBJIN_10905 or HFBJIN_20365
   KEGG R04957; MetaNetX MNXR109248

22. (3R)-3-Hydroxyoctanoyl-[acyl-carrier-protein]:NADP+ oxidoreductase, EC 2.3.1.86
   NADP + (R)-3-Hydroxyoctanoyl-[acyl-carrier protein] ⇌ H+ + NADPH + 3-oxooctanoyl-acp  (cytosol)
   Genes: HFBJIN_10905 or HFBJIN_12485 or HFBJIN_17465 or HFBJIN_19930
   KEGG R04536; MetaNetX MNXR94953

23. (3R)-3-Hydroxypalmitoyl-[acyl-carrier-protein] hydro-lyase, EC 2.3.1.86
   R-3-hydroxypalmitoyl-acyl-carrierprotein- ⇌ H2O + (2E)-Hexadecenoyl-[acp]  (cytosol)
   Genes: HFBJIN_05840 or HFBJIN_10905
   KEGG R04544; MetaNetX MNXR94881

24. Hexadecanoyl-[acyl-carrier protein]:malonyl-CoA C-acyltransferase(decarboxylating, oxoacyl- and enoyl-reducing), EC 1.3.1.9
   H+ + NADH + (2E)-Hexadecenoyl-[acp] → NAD + hexadecanoyl-acp  (cytosol)
   Genes: HFBJIN_10850 or HFBJIN_10905
   KEGG R04969; MetaNetX MNXR109258

25. trans hexadecenoyl-[acp] reductase, EC 1.3.1.9
   H+ + NADH + (2E)-Hexadecenoyl-[acp] → NAD + Palmitoyl-ACP  (cytosol)
   Genes: HFBJIN_10850

26. 3-oxoacyl-[acyl-carrier-protein] synthase (n-C18:0), EC 2.3.1.179, 2.3.1.41
   H+ + Malonyl-acyl-carrierprotein- + Palmitoyl-ACP → CO2 + ACP + 3-Oxooctadecanoyl-[acyl-carrier protein]  (cytosol)
   Genes: HFBJIN_05830 or HFBJIN_20365

27. 3-oxoacyl-[acyl-carrier-protein] reductase (n-C18:0), EC 1.1.1.100
   H+ + NADPH + 3-Oxooctadecanoyl-[acyl-carrier protein] ⇌ NADP + R-3-Hydroxyoctadecanoyl-acyl-carrierprotein-  (cytosol)
   Genes: HFBJIN_12485 or HFBJIN_17465 or HFBJIN_19930

28. 3-hydroxyacyl-[acyl-carrier-protein] dehydratase (n-C18:0), EC 4.2.1.59, 4.2.1.58, 4.2.1.60, 4.2.1.61
   R-3-Hydroxyoctadecanoyl-acyl-carrierprotein- → H2O + trans-octadec-2-enoyl-[acyl-carrier protein]  (cytosol)
   Genes: HFBJIN_05840
   KEGG R07764; MetaNetX MNXR94883

29. (3R)-3-Hydroxybutanoyl-[acyl-carrier-protein] hydro-lyase, EC 2.3.1.86
   (R)-3-Hydroxyoctanoyl-[acyl-carrier protein] → H2O + (2E)-Octenoyl-[acp]  (cytosol)
   Genes: HFBJIN_05840 or HFBJIN_10905
   KEGG R04537; MetaNetX MNXR94888

30. Octanoyl-[acyl-carrier protein]:malonyl-CoA C-acyltransferase(decarboxylating, oxoacyl- and enoyl-reducing), EC 1.3.1.9
   H+ + NADH + (2E)-Octenoyl-[acp] → NAD + Octanoyl-ACP  (cytosol)
   Genes: HFBJIN_10850 or HFBJIN_10905
   KEGG R04958; MetaNetX MNXR109249

31. Octanoyl-[acyl-carrier protein]:malonyl-[acyl-carrier-protein] C-acyltransferase (decarboxylating), EC 2.3.1.179, 2.3.1.41
   H+ + Octanoyl-ACP + Malonyl-acyl-carrierprotein- → CO2 + 3-oxodecanoyl-acp + ACP  (cytosol)
   Genes: HFBJIN_05810 or HFBJIN_05830 or HFBJIN_10905 or HFBJIN_20365
   KEGG R04960; MetaNetX MNXR109251

32. (3R)-3-Hydroxydecanoyl-[acyl-carrier-protein]:NADP+ oxidoreductase, EC 2.3.1.86
   H+ + NADPH + 3-oxodecanoyl-acp → NADP + (R)-3-Hydroxydecanoyl-[acyl-carrier protein]  (cytosol)
   Genes: HFBJIN_10905 or HFBJIN_12485 or HFBJIN_17465 or HFBJIN_19930
   KEGG R04534; MetaNetX MNXR94941

33. (3R)-3-Hydroxybutanoyl-[acyl-carrier-protein] hydro-lyase, EC 2.3.1.86
   (R)-3-Hydroxydecanoyl-[acyl-carrier protein] ⇌ H2O + (2E)-Decenoyl-[acp]  (cytosol)
   Genes: HFBJIN_05840 or HFBJIN_10905
   KEGG R04535; MetaNetX MNXR94876

34. Decanoyl-[acyl-carrier protein]:malonyl-CoA C-acyltransferase(decarboxylating, oxoacyl- and enoyl-reducing), EC 1.3.1.9
   H+ + NADH + (2E)-Decenoyl-[acp] → NAD + Decanoyl-ACP  (cytosol)
   Genes: HFBJIN_10850 or HFBJIN_10905
   KEGG R04961; MetaNetX MNXR109252

35. Decanoyl-[acyl-carrier protein]:malonyl-[acyl-carrier-protein] C-acyltransferase (decarboxylating), EC 2.3.1.179, 2.3.1.41
   H+ + Decanoyl-ACP + Malonyl-acyl-carrierprotein- → CO2 + 3-oxododecanoyl-acp + ACP  (cytosol)
   Genes: HFBJIN_05810 or HFBJIN_05830 or HFBJIN_10905 or HFBJIN_20365
   KEGG R04963; MetaNetX MNXR109254

36. (3R)-3-Hydroxydodecanoyl-[acyl-carrier-protein]:NADP+ oxidoreductase, EC 2.3.1.86
   NADP + D-3-Hydroxydodecanoyl-[acp] ⇌ H+ + NADPH + 3-oxododecanoyl-acp  (cytosol)
   Genes: HFBJIN_10905 or HFBJIN_12485 or HFBJIN_17465 or HFBJIN_19930
   KEGG R04964; MetaNetX MNXR94942

37. fatty-acyl-ACP hydrolase, EC 3.1.2.14
   H2O + Decanoyl-ACP → H+ + ACP + Decanoate  (cytosol)
   KEGG R08158; MetaNetX MNXR111735

38. fatty-acid--CoA ligase (decanoate), peroxisomal, EC 6.2.1.3
   ATP + CoA + Decanoate → PPi + H+ + AMP + Decanoyl-CoA  (cytosol)
   Genes: HFBJIN_10905
   MetaNetX MNXR118203

39. fatty-acyl-ACP hydrolase, EC 3.1.2.14
   H2O + Octanoyl-ACP → H+ + ACP + octanoate  (cytosol)
   KEGG R08157; MetaNetX MNXR111734

40. octanoyl-CoA ligase, EC 6.2.1.3
   ATP + CoA + octanoate → PPi + H+ + AMP + Octanoyl-CoA  (cytosol)
   Genes: HFBJIN_10905
   MetaNetX MNXR99205

41. (3R)-3-Hydroxypalmitoyl-[acyl-carrier-protein] hydro-lyase, EC 2.3.1.86
   HMA ⇌ H2O + (2E)-Tetradecenoyl-[acp]  (cytosol)
   Genes: HFBJIN_05840 or HFBJIN_10905
   KEGG R04568; MetaNetX MNXR94879

42. Tetradecanoyl-[acyl-carrier protein]:malonyl-CoA C-acyltransferase(decarboxylating, oxoacyl- and enoyl-reducing), EC 1.3.1.9
   H+ + NADH + (2E)-Tetradecenoyl-[acp] → NAD + Myristoyl-ACP  (cytosol)
   Genes: HFBJIN_10850 or HFBJIN_10905
   KEGG R04966; MetaNetX MNXR109255

43. Tetradecanoyl-[acyl-carrier protein]:malonyl-[acyl-carrier-protein] C-acyltransferase (decarboxylating), EC 2.3.1.179, 2.3.1.41
   H+ + Myristoyl-ACP + Malonyl-acyl-carrierprotein- → CO2 + 3-oxohexadecanoyl-acp + ACP  (cytosol)
   Genes: HFBJIN_05810 or HFBJIN_05830 or HFBJIN_10905 or HFBJIN_20365
   KEGG R04968; MetaNetX MNXR109257

44. (3R)-3-Hydroxypalmitoyl-[acyl-carrier-protein]:NADP+ oxidoreductase, EC 2.3.1.86
   NADP + R-3-hydroxypalmitoyl-acyl-carrierprotein- ⇌ H+ + NADPH + 3-oxohexadecanoyl-acp  (cytosol)
   Genes: HFBJIN_10905 or HFBJIN_12485 or HFBJIN_17465 or HFBJIN_19930
   KEGG R04543; MetaNetX MNXR94946

45. fatty-acyl-ACP hydrolase, EC 3.1.2.14
   H2O + Myristoyl-ACP → H+ + ACP + Myristic acid  (cytosol)
   KEGG R08159; MetaNetX MNXR111736

46. acyl-coenzyme A ligase, EC 6.2.1.3
   ATP + CoA + Myristic acid → PPi + H+ + AMP + Myristoyl-CoA  (cytosol)
   Genes: HFBJIN_10905

47. (3R)-3-Hydroxybutanoyl-[acyl-carrier protein]:NADP+ oxidoreductase, EC 2.3.1.86
   NADP + (R)-3-Hydroxybutanoyl-[acyl-carrier protein] ⇌ H+ + NADPH + Acetoacetyl-ACP  (cytosol)
   Genes: HFBJIN_10905 or HFBJIN_12485 or HFBJIN_17465 or HFBJIN_19930
   KEGG R04533; MetaNetX MNXR94951

48. acyl-[acyl-carrier-protein]:NAD+ oxidoreductase, EC 1.3.1.9
   H+ + NADH + trans-2,3-Dehydroacyl-[acyl-carrier protein] → NAD + Acyl-[acyl-carrier protein]  (cytosol)
   Genes: HFBJIN_10850
   KEGG R01403; MetaNetX MNXR106970

49. (3R)-3-Hydroxypalmitoyl-[acyl-carrier protein] hydro-lyase, EC 4.2.1.59, 4.2.1.58, 4.2.1.60, 4.2.1.61
   R-3-hydroxypalmitoyl-acyl-carrierprotein- ⇌ H2O + 2-Hexadecenoyl-[acyl-carrier protein]  (cytosol)
   Genes: HFBJIN_05840

50. rxn07579, EC 1.3.1.9
   H+ + NADH + (2E)-Octadecenoyl-[acp] → NAD + Stearoyl-[acyl-carrier protein]  (cytosol)
   Genes: HFBJIN_10850
   KEGG R07765; MetaNetX MNXR111353

51. RXN-9548, EC 3.1.2.14
   H2O + Stearoyl-[acyl-carrier protein] → H+ + ACP + ocdca  (cytosol)

52. acyl-coenzyme A ligase, EC 6.2.1.3
   ATP + CoA + ocdca → PPi + H+ + AMP + strcoa  (cytosol)
   Genes: HFBJIN_10905
   MetaNetX MNXR99164

53. 3-oxoacyl-[acyl-carrier-protein] synthase (n-C12:1), EC 2.3.1.179, 2.3.1.41
   H+ + Malonyl-acyl-carrierprotein- + cis-dec-3-enoyl-[acyl-carrier protein] → CO2 + ACP + 3-oxo-cis-dodec-5-enoyl-[acyl-carrier protein]  (cytosol)
   Genes: HFBJIN_05830 or HFBJIN_20365

54. 3-oxoacyl-[acyl-carrier-protein] reductase (n-C12:1), EC 1.1.1.100
   H+ + NADPH + 3-oxo-cis-dodec-5-enoyl-[acyl-carrier protein] ⇌ NADP + (R)-3-hydroxy-cis-dodec-5-enoyl-[acyl-carrier protein]  (cytosol)
   Genes: HFBJIN_12485 or HFBJIN_17465 or HFBJIN_19930

55. 3-hydroxyacyl-[acyl-carrier-protein] dehydratase (n-C12:1), EC 4.2.1.59, 4.2.1.58, 4.2.1.60, 4.2.1.61
   (R)-3-hydroxy-cis-dodec-5-enoyl-[acyl-carrier protein] → H2O + trans-3-cis-5-dodecenoyl-[acyl-carrier protein]  (cytosol)
   Genes: HFBJIN_05840

56. enoyl-[acyl-carrier-protein] reductase (NADH) (n-C12:1), EC 1.3.1.9
   H+ + NADH + trans-3-cis-5-dodecenoyl-[acyl-carrier protein] ⇌ NAD + cis-dodec-5-enoyl-[acyl-carrier protein]  (cytosol)
   Genes: HFBJIN_10850

57. 3-oxoacyl-[acyl-carrier-protein] synthase (n-C14:1), EC 2.3.1.179, 2.3.1.41
   H+ + Malonyl-acyl-carrierprotein- + cis-dodec-5-enoyl-[acyl-carrier protein] → CO2 + ACP + 3-oxo-cis-myristol-7-eoyl-[acyl-carrier protein]  (cytosol)
   Genes: HFBJIN_05830 or HFBJIN_20365

58. 3-oxoacyl-[acyl-carrier-protein] reductase (n-C14:1), EC 1.1.1.100
   H+ + NADPH + 3-oxo-cis-myristol-7-eoyl-[acyl-carrier protein] ⇌ NADP + (R)-3-hydroxy-cis-myristol-7-eoyl-[acyl-carrier protein]  (cytosol)
   Genes: HFBJIN_12485 or HFBJIN_17465 or HFBJIN_19930

59. 3-hydroxyacyl-[acyl-carrier-protein] dehydratase (n-C14:1), EC 4.2.1.59, 4.2.1.58, 4.2.1.60, 4.2.1.61
   (R)-3-hydroxy-cis-myristol-7-eoyl-[acyl-carrier protein] → H2O + trans-3-cis-7-myristoleoyl-[acyl-carrier protein]  (cytosol)
   Genes: HFBJIN_05840

60. enoyl-[acyl-carrier-protein] reductase (NADH) (n-C14:1), EC 1.3.1.9
   H+ + NADH + trans-3-cis-7-myristoleoyl-[acyl-carrier protein] ⇌ NAD + Tetradecenoyl-ACP  (cytosol)
   Genes: HFBJIN_10850

61. 3-oxoacyl-[acyl-carrier-protein] synthase (n-C16:1), EC 2.3.1.179, 2.3.1.41
   H+ + Malonyl-acyl-carrierprotein- + Tetradecenoyl-ACP → CO2 + ACP + 3-oxo-cis-palm-9-eoyl-[acyl-carrier protein]  (cytosol)
   Genes: HFBJIN_05830 or HFBJIN_20365

62. 3-oxoacyl-[acyl-carrier-protein] reductase (n-C16:1), EC 1.1.1.100
   H+ + NADPH + 3-oxo-cis-palm-9-eoyl-[acyl-carrier protein] ⇌ NADP + (R)-3-hydroxy-cis-palm-9-eoyl-[acyl-carrier protein]  (cytosol)
   Genes: HFBJIN_12485 or HFBJIN_17465 or HFBJIN_19930

63. 3-hydroxyacyl-[acyl-carrier-protein] dehydratase (n-C16:1), EC 4.2.1.59, 4.2.1.58, 4.2.1.60, 4.2.1.61
   (R)-3-hydroxy-cis-palm-9-eoyl-[acyl-carrier protein] → H2O + trans-3-cis-9-palmitoleoyl-[acyl-carrier protein]  (cytosol)
   Genes: HFBJIN_05840

64. enoyl-[acyl-carrier-protein] reductase (NADH) (n-C16:1), EC 1.3.1.9
   H+ + NADH + trans-3-cis-9-palmitoleoyl-[acyl-carrier protein] ⇌ NAD + Hexadecenoyl-ACP  (cytosol)
   Genes: HFBJIN_10850

65. 3-oxoacyl-[acyl-carrier-protein] synthase (n-C18:1), EC 2.3.1.179, 2.3.1.41
   H+ + Malonyl-acyl-carrierprotein- + Hexadecenoyl-ACP → CO2 + ACP + 3-oxo-cis-vacc-11-enoyl-[acyl-carrier protein]  (cytosol)
   Genes: HFBJIN_05830 or HFBJIN_20365

66. 3-oxoacyl-[acyl-carrier-protein] reductase (n-C18:1), EC 1.1.1.100
   H+ + NADPH + 3-oxo-cis-vacc-11-enoyl-[acyl-carrier protein] ⇌ NADP + (R)-3-hydroxy-cis-vacc-11-enoyl-[acyl-carrier protein]  (cytosol)
   Genes: HFBJIN_12485 or HFBJIN_17465 or HFBJIN_19930

67. 3-hydroxyacyl-[acyl-carrier-protein] dehydratase (n-C18:1), EC 4.2.1.59, 4.2.1.58, 4.2.1.60, 4.2.1.61
   (R)-3-hydroxy-cis-vacc-11-enoyl-[acyl-carrier protein] → H2O + trans-3-cis-11-vacceoyl-[acyl-carrier protein]  (cytosol)
   Genes: HFBJIN_05840

68. enoyl-[acyl-carrier-protein] reductase (NADH) (n-C18:1), EC 1.3.1.9
   H+ + NADH + trans-3-cis-11-vacceoyl-[acyl-carrier protein] ⇌ NAD + Octadecenoyl-ACP  (cytosol)
   Genes: HFBJIN_10850

69. fatty-acid-CoA ligase (decanoate transport via vectoral Co-A coupling), EC 6.2.1.3
   ATP [cytosol] + CoA [cytosol] + H+ [extracellular space] + Decanoate [extracellular space] → PPi [cytosol] + 2 H+ [cytosol] + AMP [cytosol] + Decanoyl-CoA [cytosol]
   Genes: HFBJIN_10905

70. fatty-acid-CoA ligase (dodecanoate transport via vectoral Co-A coupling), EC 6.2.1.3
   ATP [cytosol] + CoA [cytosol] + H+ [extracellular space] + ddca [extracellular space] → PPi [cytosol] + 2 H+ [cytosol] + AMP [cytosol] + Lauroyl-CoA [cytosol]
   Genes: HFBJIN_10905

71. fatty-acid-CoA ligase (tetradecanoate transport via vectoral Co-A coupling), EC 6.2.1.3
   ATP [cytosol] + CoA [cytosol] + H+ [extracellular space] + Myristic acid [extracellular space] → PPi [cytosol] + 2 H+ [cytosol] + AMP [cytosol] + Myristoyl-CoA [cytosol]
   Genes: HFBJIN_10905

72. fatty-acid-CoA ligase (tetradecenoate transport via vectoral Co-A coupling), EC 6.2.1.3
   ATP [cytosol] + CoA [cytosol] + H+ [extracellular space] + tetradecenoate [extracellular space] → PPi [cytosol] + H+ [cytosol] + AMP [cytosol] + Tetradecenoyl-CoA [cytosol]
   Genes: HFBJIN_10905

73. fatty-acid-CoA ligase (hexadecanoate transport via vectoral Co-A coupling), EC 6.2.1.3
   ATP [cytosol] + CoA [cytosol] + H+ [extracellular space] + Palmitate [extracellular space] → PPi [cytosol] + 2 H+ [cytosol] + AMP [cytosol] + Palmitoyl-CoA [cytosol]
   Genes: HFBJIN_10905

74. fatty-acid-CoA ligase (hexadecenoate transport via vectoral Co-A coupling), EC 6.2.1.3
   ATP [cytosol] + CoA [cytosol] + H+ [extracellular space] + hexadecenoate [extracellular space] → PPi [cytosol] + H+ [cytosol] + AMP [cytosol] + Hexadecenoyl-CoA [cytosol]
   Genes: HFBJIN_10905

75. fatty-acid-CoA ligase (octadecanoate transport via vectoral Co-A coupling), EC 6.2.1.3
   ATP [cytosol] + CoA [cytosol] + H+ [extracellular space] + ocdca [extracellular space] → PPi [cytosol] + 2 H+ [cytosol] + AMP [cytosol] + strcoa [cytosol]
   Genes: HFBJIN_10905

76. fatty-acid-CoA ligase (octadecenoate transport via vectoral Co-A coupling), EC 6.2.1.3
   ATP [cytosol] + CoA [cytosol] + H+ [extracellular space] + octadecenoate [extracellular space] → PPi [cytosol] + H+ [cytosol] + AMP [cytosol] + Octadecenoyl-CoA [cytosol]
   Genes: HFBJIN_10905

77. fatty-acid-CoA ligase (hexanoate transport via vectoral Co-A coupling), EC 6.2.1.3
   ATP [cytosol] + CoA [cytosol] + H+ [extracellular space] + Hexanoate [extracellular space] → PPi [cytosol] + 2 H+ [cytosol] + AMP [cytosol] + Hexanoyl-CoA [cytosol]
   Genes: HFBJIN_10905

78. fatty-acid-CoA ligase (octanoate transport via vectoral Co-A coupling), EC 6.2.1.3
   ATP [cytosol] + CoA [cytosol] + H+ [extracellular space] + octanoate [extracellular space] → PPi [cytosol] + 2 H+ [cytosol] + AMP [cytosol] + Octanoyl-CoA [cytosol]
   Genes: HFBJIN_10905

79. fatty-acid--CoA ligase (octadecynoate), EC 6.2.1.3
   ATP + CoA + octadecynoate → PPi + AMP + Octadecynoyl-CoA  (cytosol)
   Genes: HFBJIN_10905

80. fatty-acyl-ACP hydrolase, EC 3.1.2.14
   H2O + Octadecanoyl-ACP → H+ + ACP + ocdca  (cytosol)

81. fatty-acid--CoA ligase (Iso-C16:1), EC 6.2.1.3
   ATP + CoA + Fatty acid (Iso-C16:1) ⇌ PPi + H+ + AMP + Iso-C16:1 CoA  (cytosol)
   Genes: HFBJIN_10905

82. fatty-acid--CoA ligase (anteiso-C17:1), EC 6.2.1.3
   ATP + CoA + Fatty acid (Anteiso-C17:1) ⇌ PPi + H+ + AMP + Anteiso-C17:1 CoA  (cytosol)
   Genes: HFBJIN_10905

83. fatty-acid--CoA ligase (Iso-C17:1), EC 6.2.1.3
   ATP + CoA + Fatty acid (Iso-C17:1) ⇌ PPi + H+ + AMP + Iso-C17:1 CoA  (cytosol)
   Genes: HFBJIN_10905

84. fatty-acid--CoA ligase (Iso-C14:0), EC 6.2.1.3
   ATP + CoA + fa1 → PPi + AMP + Iso-C14:0 CoA  (cytosol)
   Genes: HFBJIN_10905

85. fatty-acid--CoA ligase (anteiso-C15:0), EC 6.2.1.3
   ATP + CoA + fa4 → PPi + AMP + Anteiso-C15:0 CoA  (cytosol)
   Genes: HFBJIN_10905

86. fatty-acid--CoA ligase (Iso-C15:0), EC 6.2.1.3
   ATP + CoA + fa3 → PPi + AMP + Iso-C15:0 CoA  (cytosol)
   Genes: HFBJIN_10905

87. fatty-acid--CoA ligase (Iso-C16:0), EC 6.2.1.3
   ATP + CoA + fa6 → PPi + AMP + Iso-C16:0 CoA  (cytosol)
   Genes: HFBJIN_10905

88. fatty-acid--CoA ligase (Iso-C17:0), EC 6.2.1.3
   ATP + CoA + fa11 → PPi + AMP + Iso-C17:0 CoA  (cytosol)
   Genes: HFBJIN_10905

89. acyl coa transferase (c18:1(c9)), EC 6.2.1.3
   ATP + CoA + Oleate → PPi + H+ + AMP + cis-octadec-9-enoyl-coa  (cytosol)
   Genes: HFBJIN_10905
   MetaNetX MNXR122919

90. b-ketoacyl synthetase (Iso-C14:0), EC 2.3.1.179, 2.3.1.41
   12 H+ + 8 NADPH + 4 Malonyl-acyl-carrierprotein- + Iso-C6:0 ACP → 4 H2O + 4 CO2 + 8 NADP + 4 ACP + Iso-C14:0 ACP  (cytosol)
   Genes: HFBJIN_05830 or HFBJIN_20365

91. b-ketoacyl synthetase (Iso-C15:0), EC 2.3.1.179, 2.3.1.41
   12 H+ + 8 NADPH + 4 Malonyl-acyl-carrierprotein- + Iso-C7:0 ACP → 4 H2O + 4 CO2 + 8 NADP + 4 ACP + iso-C15:0 ACP  (cytosol)
   Genes: HFBJIN_05830 or HFBJIN_20365

92. b-ketoacyl synthetase (C15:0), EC 2.3.1.179, 2.3.1.41
   15 H+ + 10 NADPH + 5 Malonyl-acyl-carrierprotein- + Fatty Acid (n-C5:0 ACP) → 5 H2O + 5 CO2 + 10 NADP + 5 ACP + pentadecanoyl-ACP (n-C15:0ACP)  (cytosol)
   Genes: HFBJIN_05830 or HFBJIN_20365

93. b-ketoacyl synthetase (Iso-C16:0), EC 2.3.1.179, 2.3.1.41
   15 H+ + 10 NADPH + 5 Malonyl-acyl-carrierprotein- + Iso-C6:0 ACP → 5 H2O + 5 CO2 + 10 NADP + 5 ACP + Iso-C16:0 ACP  (cytosol)
   Genes: HFBJIN_05830 or HFBJIN_20365

94. b-ketoacyl synthetase (C17:0), EC 2.3.1.179, 2.3.1.41
   18 H+ + 12 NADPH + 6 Malonyl-acyl-carrierprotein- + Fatty Acid (n-C5:0 ACP) → 6 H2O + 6 CO2 + 12 NADP + 6 ACP + heptadecanoyl-ACP (n-C17:0ACP)  (cytosol)
   Genes: HFBJIN_05830 or HFBJIN_20365

95. MALONYL-ACPDECARBOX-RXN, EC 2.3.1.179, 2.3.1.41
   H+ + Malonyl-acyl-carrierprotein- → CO2 + Acetyl-ACP  (cytosol)
   Genes: HFBJIN_05830 or HFBJIN_20365

96. Acyl-[acyl-carrier-protein]:malonyl-[acyl-carrier-protein] C-acyltransferase (decarboxylating), EC 2.3.1.179, 2.3.1.41
   H+ + Malonyl-acyl-carrierprotein- + Acetyl-ACP → CO2 + Acetoacetyl-ACP + ACP  (cytosol)
   Genes: HFBJIN_05810 or HFBJIN_05830 or HFBJIN_10905 or HFBJIN_20365
   KEGG R04355; MetaNetX MNXR100912